Glycine, serine and threonine metabolism - Pseudoalteromonas sp. MM1
KEGG pathway psmm00260
Organism: Pseudoalteromonas sp. MM1 (Prokaryotes > Bacteria > other Gammaproteobacteria > Pseudoalteromonas)
Genes are placed on KEGG's reference pathway by orthology. The organism may not use every step.
Class: Metabolism > Amino acid metabolism

[Threonine biosynthesis, aspartate => homoserine => threonine (module M00018, complete in this genome)]
1. L-Aspartate => 4-Phospho-L-aspartate. ATP + L-Aspartate <=> ADP + 4-Phospho-L-aspartate (R00480, EC 2.7.2.4). Catalysed by aspartate kinase: PspMM1_06360, lysC (PspMM1_19480); bifunctional aspartokinase / homoserine dehydrogenase 1: thrA (PspMM1_07490); bifunctional aspartokinase / homoserine dehydrogenase 2: metL (PspMM1_03210).
2. 4-Phospho-L-aspartate => L-Aspartate 4-semialdehyde. L-Aspartate 4-semialdehyde + Orthophosphate + NADP+ <=> 4-Phospho-L-aspartate + NADPH + H+ (R02291, EC 1.2.1.11). Catalysed by aspartate-semialdehyde dehydrogenase: asd-2 (PspMM1_22470), asd (PspMM1_37660).
3. L-Aspartate 4-semialdehyde <=> L-Homoserine. L-Homoserine + NAD+ <=> L-Aspartate 4-semialdehyde + NADH + H+ (R01773, EC 1.1.1.3). Catalysed by bifunctional aspartokinase / homoserine dehydrogenase 1: thrA; bifunctional aspartokinase / homoserine dehydrogenase 2: metL. Alternatively: L-Homoserine + NADP+ <=> L-Aspartate 4-semialdehyde + NADPH + H+ (R01775, EC 1.1.1.3). Catalysed by bifunctional aspartokinase / homoserine dehydrogenase 1: thrA; bifunctional aspartokinase / homoserine dehydrogenase 2: metL.
4. L-Homoserine => O-Phospho-L-homoserine. ATP + L-Homoserine <=> ADP + O-Phospho-L-homoserine (R01771, EC 2.7.1.39). Catalysed by homoserine kinase: thrB (PspMM1_07500).
5. O-Phospho-L-homoserine => L-Threonine. O-Phospho-L-homoserine + H2O <=> L-Threonine + Orthophosphate (R01466, EC 4.2.3.1). Catalysed by threonine synthase: thrC (PspMM1_07510).

[Serine biosynthesis, glycerate-3P => serine (module M00020, complete in this genome)]
1. 3-Phospho-D-glycerate <=> 3-Phosphonooxypyruvate. 3-Phospho-D-glycerate + NAD+ <=> 3-Phosphonooxypyruvate + NADH + H+ (R01513, EC 1.1.1.95). Catalysed by D-3-phosphoglycerate dehydrogenase / 2-oxoglutarate reductase: serA (PspMM1_24800).
2. 3-Phosphonooxypyruvate <=> O-Phospho-L-serine. O-Phospho-L-serine + 2-Oxoglutarate <=> 3-Phosphonooxypyruvate + L-Glutamate (R04173, EC 2.6.1.52). Catalysed by phosphoserine aminotransferase: serC (PspMM1_15140).
3. O-Phospho-L-serine => L-Serine. O-Phospho-L-serine + H2O <=> L-Serine + Orthophosphate (R00582, EC 3.1.3.3). Catalysed by phosphoserine phosphatase: PspMM1_24840.

[Betaine biosynthesis, choline => betaine (module M00555, complete in this genome)]
1. Choline => Betaine aldehyde. Choline + Acceptor <=> Betaine aldehyde + Reduced acceptor (R01025, EC 1.1.99.1). Catalysed by choline dehydrogenase: betA (PspMM1_36510).
2. Betaine aldehyde => Betaine. Betaine aldehyde + NAD+ + H2O <=> Betaine + NADH + 2 H+ (R02565, EC 1.2.1.8). Catalysed by betaine-aldehyde dehydrogenase: betB (PspMM1_36520). Alternatively: Betaine aldehyde + NADP+ + H2O <=> Betaine + NADPH + 2 H+ (R02566, EC 1.2.1.8). Catalysed by betaine-aldehyde dehydrogenase: betB.

[Glycine cleavage system (module M00621, complete in this genome)]
1. Glycine + Lipoylprotein <=> [Protein]-S8-aminomethyldihydrolipoyllysine + CO2 (R03425, EC 1.4.4.2). Catalysed by glycine cleavage system P protein (glycine dehydrogenase): gcvP (PspMM1_26570).
2. [Protein]-S8-aminomethyldihydrolipoyllysine + Tetrahydrofolate <=> Dihydrolipoylprotein + 5,10-Methylenetetrahydrofolate + Ammonia (R04125, EC 2.1.2.10). Catalysed by glycine cleavage system T protein (aminomethyltransferase): gcvT (PspMM1_26590).
3. Dihydrolipoylprotein => Lipoylprotein. Dihydrolipoylprotein + NAD+ <=> Lipoylprotein + NADH + H+ (R03815, EC 1.8.1.4). Catalysed by dihydrolipoyl dehydrogenase: PspMM1_23840, lpdA (PspMM1_28070).
4. From the substrate of step 2: Glycine + Tetrahydrofolate => Ammonia + 5,10-Methylenetetrahydrofolate. Glycine + Tetrahydrofolate + NAD+ <=> 5,10-Methylenetetrahydrofolate + Ammonia + CO2 + NADH + H+ (R01221, EC 1.4.1.27). Catalysed by glycine cleavage system P protein (glycine dehydrogenase): gcvP; dihydrolipoyl dehydrogenase: PspMM1_23840, lpdA; glycine cleavage system T protein (aminomethyltransferase): gcvT; glycine cleavage system H protein: gcvH (PspMM1_26580).

[Further reactions]
Glycine <=> L-Serine. 5,10-Methylenetetrahydrofolate + Glycine + H2O <=> Tetrahydrofolate + L-Serine (R00945, EC 2.1.2.1). Catalysed by glycine hydroxymethyltransferase: glyA (PspMM1_07520).
L-Serine => Pyruvate. L-Serine <=> Pyruvate + Ammonia (R00220, EC 4.3.1.17, 4.3.1.19). Catalysed by L-serine dehydratase: sdaA (PspMM1_20430); threonine dehydratase: ilvA (PspMM1_02740).
L-Threonine <=> Glycine. L-Threonine <=> Glycine + Acetaldehyde (R00751, EC 4.1.2.48). Catalysed by threonine aldolase: PspMM1_35050.
Glycine <=> L-2-Amino-3-oxobutanoic acid. Acetyl-CoA + Glycine <=> CoA + L-2-Amino-3-oxobutanoic acid (R00371, EC 2.3.1.29). Catalysed by glycine C-acetyltransferase: kbl (PspMM1_07910).
Glycine <=> L-Allothreonine. L-Allothreonine <=> Glycine + Acetaldehyde (R06171, EC 4.1.2.48). Catalysed by threonine aldolase: PspMM1_35050.
L-Threonine => 2-Oxobutanoate. L-Threonine <=> 2-Oxobutanoate + Ammonia (R00996, EC 4.3.1.19). Catalysed by threonine dehydratase: ilvA.
L-Threonine => L-2-Amino-3-oxobutanoic acid. L-Threonine + NAD+ <=> L-2-Amino-3-oxobutanoic acid + NADH + H+ (R01465, EC 1.1.1.103). Catalysed by threonine 3-dehydrogenase: tdh (PspMM1_07920).
L-Serine => Phosphatidylserine. CDP-diacylglycerol + L-Serine <=> CMP + Phosphatidylserine (R01800, EC 2.7.8.8). Catalysed by CDP-diacylglycerol---serine O-phosphatidyltransferase: PspMM1_17780.
L-Serine => L-Tryptophan. L-Serine + Indoleglycerol phosphate <=> L-Tryptophan + D-Glyceraldehyde 3-phosphate + H2O (R02722, EC 4.2.1.20). Catalysed by tryptophan synthase alpha chain: trpA (PspMM1_18850); tryptophan synthase beta chain: trpB (PspMM1_18840).
D-Glycerate <=> Hydroxypyruvate. D-Glycerate + NAD+ <=> Hydroxypyruvate + NADH + H+ (R01388, EC 1.1.1.29, 1.1.1.81). Catalysed by glycerate dehydrogenase: PspMM1_05380; glyoxylate/hydroxypyruvate reductase: PspMM1_22840.
D-Glycerate <=> Hydroxypyruvate. D-Glycerate + NADP+ <=> Hydroxypyruvate + NADPH + H+ (R01392, EC 1.1.1.79, 1.1.1.81). Catalysed by glyoxylate/hydroxypyruvate reductase: PspMM1_22840.
D-Glycerate => 3-Phospho-D-glycerate. ATP + D-Glycerate <=> ADP + 3-Phospho-D-glycerate (R01514, EC 2.7.1.31). Catalysed by D-glycerate 3-kinase: PspMM1_36080.
D-Glycerate => 2-Phospho-D-glycerate. D-Glycerate + ATP <=> 2-Phospho-D-glycerate + ADP (R08572, EC 2.7.1.165). Catalysed by glycerate 2-kinase: PspMM1_27790.
2-Phospho-D-glycerate <=> 3-Phospho-D-glycerate (R01518, EC 5.4.2.12). Catalysed by 2,3-bisphosphoglycerate-independent phosphoglycerate mutase: gpmI (PspMM1_28300).

[Modules complete in this genome]
Serine biosynthesis, glycerate-3P => serine (M00020)
Threonine biosynthesis, aspartate => homoserine => threonine (M00018)
Betaine biosynthesis, choline => betaine (M00555)
Glycine cleavage system (M00621)
